EMBL GEMs Scardovia wiggsiae F0424: Pentose phosphate pathway
Organism: Scardovia wiggsiae F0424
8 reactions and 7 genes.
The model file names no subsystems; reactions are grouped by the subsystem or pathway that their identifiers have in BiGG, VMH, KEGG or MetaCyc, so a group may be only a fragment of its pathway.

1. Glucose 6-phosphate dehydrogenase (G6PDH2r), EC 1.1.1.49
   D-Glucose 6-phosphate + Nicotinamide adenine dinucleotide phosphate ⇌ 6-phospho-D-glucono-1,5-lactone + H+ + Nicotinamide adenine dinucleotide phosphate - reduced  (cytosol)
   Genes: WP_017147565.1

2. 6-phosphogluconolactonase (PGL), EC 3.1.1.31
   6-phospho-D-glucono-1,5-lactone + H2O → 6-Phospho-D-gluconate + H+  (cytosol)
   Genes: WP_007147820.1

3. Phosphogluconate dehydrogenase (GND), EC 1.1.1.44
   6-Phospho-D-gluconate + Nicotinamide adenine dinucleotide phosphate → CO2 + Nicotinamide adenine dinucleotide phosphate - reduced + D-Ribulose 5-phosphate  (cytosol)
   Genes: WP_007147823.1

4. Ribulose 5-phosphate 3-epimerase (RPE), EC 5.1.3.1
   D-Ribulose 5-phosphate ⇌ D-Xylulose 5-phosphate  (cytosol)
   Genes: WP_007147240.1

5. Transketolase (TKT1), EC 2.2.1.1
   Alpha-D-Ribose 5-phosphate + D-Xylulose 5-phosphate ⇌ Glyceraldehyde 3-phosphate + Sedoheptulose 7-phosphate  (cytosol)
   Genes: WP_007147280.1

6. Transaldolase (TALA), EC 2.2.1.2
   Glyceraldehyde 3-phosphate + Sedoheptulose 7-phosphate ⇌ D-Erythrose 4-phosphate + D-Fructose 6-phosphate  (cytosol)
   Genes: tal [WP_007147281_1]

7. Transketolase (TKT2), EC 2.2.1.1
   D-Erythrose 4-phosphate + D-Xylulose 5-phosphate ⇌ D-Fructose 6-phosphate + Glyceraldehyde 3-phosphate  (cytosol)
   Genes: WP_007147280.1

8. Ribose-5-phosphate isomerase (RPI), EC 5.3.1.6
   Alpha-D-Ribose 5-phosphate ⇌ D-Ribulose 5-phosphate  (cytosol)
   Genes: WP_007148099.1

Genes: WP_017147565.1, WP_007147823.1, WP_007147820.1, WP_007147240.1, WP_007148099.1, tal, WP_007147280.1